xylitol degradation in an organism or community that the file does not name
Subsystem of GCA_001077535.2 (dienerlab/2026_strain_course), a genome-scale metabolic model of an organism or community that the file does not name. It holds 3 reactions and 5 genes.

1. Xylitol:NAD+ 2-oxidoreductase (D-xylulose-forming), EC 1.1.1.9
   NAD + Xylitol <=> H+ + NADH + D-Lyxulose  (cytosol)
   Genes: CP011968_1_2228 or CP011968_1_2274 or CP011968_1_2275 or CP011968_1_550

2. ATP:D-xylulose 5-phosphotransferase, EC 2.7.1.17
   ATP + D-Lyxulose => H+ + ADP + D-Xylulose5-phosphate  (cytosol)
   Genes: CP011968_1_2964

3. xylitol:NAD oxidoreductase, EC 1.1.1.9
   NAD + Xylitol <=> H+ + NADH + L-Lyxulose  (cytosol)
   Genes: CP011968_1_2228 or CP011968_1_2274 or CP011968_1_2275 or CP011968_1_550

Genes: CP011968_1_2964, CP011968_1_2228, CP011968_1_2274, CP011968_1_2275, CP011968_1_550